De Novo Triacylglycerol Biosynthesis TG(10:0/22:0/17:0) (SMP0158581)

Organism: Bos taurus
Category: Metabolite Pathway / Metabolic
Propagated by homology from SMP0026720

Reactions among these elements:
1. Dihydroxyacetone phosphate + NADH => Glycerol 3-phosphate + NAD; catalyst: Glycerol-3-phosphate dehydrogenase [NAD(+)], cytoplasmic (GPD1)
2. Decanoyl-CoA + Glycerol 3-phosphate => Coenzyme A + LysoPA(10:0/0:0); catalyst: Glycerol-3-phosphate acyltransferase (GNPAT), glycerol-3-phosphate acyltransferase
3. LysoPA(10:0/0:0) + Docosanoyl-CoA => Coenzyme A + PA(10:0/22:0); catalyst: 1-Acyl-sn-glycerol-3-phosphate acyltransferase (AGPAT1)
4. PA(10:0/22:0) + Water => DG(10:0/22:0/0:0) + Phosphate; catalyst: Phosphatidate phosphatase
5. DG(10:0/22:0/0:0) + Heptadecanoyl-CoA => TG(10:0/22:0/17:0) + Coenzyme A; catalyst: Diacylglycerol O-acyltransferase

Proteins:
Glycerol-3-phosphate dehydrogenase [NAD(+)], cytoplasmic (GPD1, Q5EA88)

Metabolites:
Coenzyme A; Decanoyl-CoA; DG(10:0/22:0/0:0); Dihydroxyacetone phosphate; Docosanoyl-CoA; Glycerol 3-phosphate; Heptadecanoyl-CoA; Hydrogen Ion; LysoPA(10:0/0:0); NAD; NADH; PA(10:0/22:0); Phosphate; TG(10:0/22:0/17:0); Water

Summary:
A triglyceride (TG, triacylglycerol, TAG, or triacylglyceride) is an ester derived from glycerol and three fatty acids. Triglycerides are the main constituents of body fat in humans and other animals, as well as vegetable fat. They are also present in the blood to enable the bidirectional transference of adipose fat and blood glucose from the liver, and are a major component of human skin oils. (Wikipedia) De novo biosynthesis of triglycerides is also known as the phosphatidic acid pathway, and it is mainly associated with the liver and adipose tissue. All membrane-localized enzymes are coloured dark green in the image. First, dihydroxyacetone phosphate (or glycerone phosphate) from glycolysis is used by the cytosolic enzyme glycerol-3-phosphate dehydrogenase [NAD(+)] to synthesize sn-glycerol 3-phosphate. Second, the mitochondrial outer membrane enzyme glycerol-3-phosphate acyltransferase esterifies an acyl-group to the sn-1 position of sn-glycerol 3-phosphate to form 1-acyl-sn-glycerol 3-phosphate (lysophosphatidic acid or LPA). The next three steps are localized to the endoplasmic reticulum membrane. The enzyme 1-acyl-sn-glycerol-3-phosphate acyltransferase converts LPA into phosphatidic acid (1,2-diacyl-sn-glycerol 3-phosphate) by esterifying an acyl-group to the sn-2 position of the glycerol backbone. Next, magnesium-dependent phosphatidate phosphatase catalyzes the conversion of phosphatidic acid into diacylglycerol. Last, the enzyme diacylglycerol O-acyltransferase synthesizes triacylglycerol from diacylglycerol and a fatty acyl-CoA.

References:
PMID 16305752, PMID 16276094, PMID 11860120, PMID 19393038, PMID 11827942, PMID 12077321